A KEGG organism pathway
Organism: Helicobacter heilmannii (Prokaryotes > Bacteria > Campylobacterota > Helicobacter)
Derived from the reference map by orthology, which does not show that the pathway is active here.

Reaction sequence 1 (genes listed for only part of it):
Step 1: D-Fructose 6-phosphate + D-Glyceraldehyde 3-phosphate <=> D-Erythrose 4-phosphate + D-Xylulose 5-phosphate (R01067, EC 2.2.1.1). Catalysed by transketolase: BN341_6620.
Step 2: D-Erythrose 4-phosphate + D-Fructose 6-phosphate <=> Sedoheptulose 7-phosphate + D-Glyceraldehyde 3-phosphate. Sedoheptulose 7-phosphate + D-Glyceraldehyde 3-phosphate <=> D-Erythrose 4-phosphate + D-Fructose 6-phosphate (R08575, EC 2.2.1.2). Catalysed by transaldolase: BN341_9800.
Step 3: Sedoheptulose 7-phosphate + D-Glyceraldehyde 3-phosphate <=> D-Ribose 5-phosphate + D-Xylulose 5-phosphate (R01641, EC 2.2.1.1). Catalysed by transketolase: BN341_6620.
Step 4: D-Xylulose 5-phosphate <=> D-Ribulose 5-phosphate. D-Ribulose 5-phosphate <=> D-Xylulose 5-phosphate (R01529, EC 5.1.3.1). Catalysed by ribulose-phosphate 3-epimerase: BN341_300.
Step 5: D-Ribulose 5-phosphate <=> D-Ribose 5-phosphate. Reaction R01056. No gene is listed for this step.

Reaction sequence 2:
Step 1: beta-D-Glucose 6-phosphate <=> D-Glucono-1,5-lactone 6-phosphate. beta-D-Glucose 6-phosphate + NADP+ <=> D-Glucono-1,5-lactone 6-phosphate + NADPH + H+ (R02736, EC 1.1.1.363, 1.1.1.49). Catalysed by glucose-6-phosphate 1-dehydrogenase: BN341_19390, BN341_19420.
Step 2: D-Glucono-1,5-lactone 6-phosphate <=> 6-Phospho-D-gluconate. D-Glucono-1,5-lactone 6-phosphate + H2O <=> 6-Phospho-D-gluconate (R02035, EC 3.1.1.31). Catalysed by 6-phosphogluconolactonase: BN341_19380, BN341_19410.
Step 3: 6-Phospho-D-gluconate <=> 2-Dehydro-3-deoxy-6-phospho-D-gluconate. 6-Phospho-D-gluconate <=> 2-Dehydro-3-deoxy-6-phospho-D-gluconate + H2O (R02036, EC 4.2.1.12). Catalysed by phosphogluconate dehydratase: BN341_8900.
Step 4: 2-Dehydro-3-deoxy-6-phospho-D-gluconate <=> D-Glyceraldehyde 3-phosphate + Pyruvate (R05605, EC 4.1.2.14). Catalysed by 2-dehydro-3-deoxyphosphogluconate aldolase / (4S)-4-hydroxy-2-oxoglutarate aldolase: BN341_19440.

Reaction sequence 3:
Step 1: Acetyl-CoA <=> Acetyl phosphate. Acetyl-CoA + Orthophosphate <=> CoA + Acetyl phosphate (R00230, EC 2.3.1.8). Catalysed by phosphate acetyltransferase: BN341_1300.
Step 2: Acetyl phosphate <=> Acetate. ATP + Acetate <=> ADP + Acetyl phosphate (R00315, EC 2.7.2.1). Catalysed by acetate kinase: BN341_1290.

Reaction sequence 4 (genes listed for only part of it):
Step 1: CO2 + D-Ribulose 1,5-bisphosphate <=> 3-Phospho-D-glycerate. Reaction R00024. No gene is listed for this step.
Step 2: 3-Phospho-D-glycerate <=> 3-Phospho-D-glyceroyl phosphate. ATP + 3-Phospho-D-glycerate <=> ADP + 3-Phospho-D-glyceroyl phosphate (R01512, EC 2.7.2.3). Catalysed by phosphoglycerate kinase: BN341_230.
Step 3: 3-Phospho-D-glyceroyl phosphate <=> D-Glyceraldehyde 3-phosphate. D-Glyceraldehyde 3-phosphate + Orthophosphate + NAD+ <=> 3-Phospho-D-glyceroyl phosphate + NADH + H+ (R01061, EC 1.2.1.12). Catalysed by glyceraldehyde 3-phosphate dehydrogenase (phosphorylating): BN341_190, BN341_4180.
Step 4: D-Glyceraldehyde 3-phosphate <=> Glycerone phosphate (R01015, EC 5.3.1.1). Catalysed by triosephosphate isomerase (TIM): BN341_10010.
Step 5: D-Glyceraldehyde 3-phosphate + Glycerone phosphate <=> D-Fructose 1,6-bisphosphate. D-Fructose 1,6-bisphosphate <=> Glycerone phosphate + D-Glyceraldehyde 3-phosphate (R01068, EC 4.1.2.13). Catalysed by fructose-bisphosphate aldolase, class II: BN341_9650.
Step 6: D-Fructose 1,6-bisphosphate <=> D-Fructose 6-phosphate. D-Fructose 1,6-bisphosphate + H2O <=> D-Fructose 6-phosphate + Orthophosphate (R00762, EC 3.1.3.11). Catalysed by fructose-1,6-bisphosphatase I: BN341_17240.
Step 7: D-Fructose 6-phosphate + D-Glyceraldehyde 3-phosphate <=> D-Erythrose 4-phosphate + D-Xylulose 5-phosphate. Reaction R01067 (BN341_6620), as in step 1 of reaction sequence 1.
Step 8: D-Erythrose 4-phosphate + Glycerone phosphate <=> Sedoheptulose 1,7-bisphosphate. Sedoheptulose 1,7-bisphosphate <=> Glycerone phosphate + D-Erythrose 4-phosphate (R01829, EC 4.1.2.13). Catalysed by fructose-bisphosphate aldolase, class II: BN341_9650.
Step 9: From the product of step 7: D-Erythrose 4-phosphate + D-Fructose 6-phosphate <=> Sedoheptulose 7-phosphate + D-Glyceraldehyde 3-phosphate. Reaction R08575 (BN341_9800), as in step 2 of reaction sequence 1.
Step 10: From the product of step 8: Sedoheptulose 1,7-bisphosphate <=> Sedoheptulose 7-phosphate. Reaction R01845. No gene is listed for this step.
Step 11: Sedoheptulose 7-phosphate + D-Glyceraldehyde 3-phosphate <=> D-Ribose 5-phosphate + D-Xylulose 5-phosphate. Reaction R01641 (BN341_6620), as in step 3 of reaction sequence 1.
Step 12: D-Ribose 5-phosphate <=> D-Ribulose 5-phosphate. Reaction R01056. No gene is listed for this step.
Step 13: From the product of step 11: D-Xylulose 5-phosphate <=> D-Ribulose 5-phosphate. Reaction R01529 (BN341_300), as in step 4 of reaction sequence 1.
Step 14: D-Ribulose 5-phosphate <=> D-Ribulose 1,5-bisphosphate. Reaction R01523. No gene is listed for this step.

Reaction sequence 5 (genes listed for only part of it):
Step 1: beta-D-Glucose 6-phosphate <=> D-Glucono-1,5-lactone 6-phosphate. Reaction R02736 (BN341_19390, BN341_19420), as in step 1 of reaction sequence 2. Alternatively: beta-D-Glucose 6-phosphate + NAD+ <=> D-Glucono-1,5-lactone 6-phosphate + NADH + H+ (R10907, EC 1.1.1.363). Catalysed by glucose-6-phosphate 1-dehydrogenase: BN341_19390, BN341_19420.
Step 2: D-Glucono-1,5-lactone 6-phosphate <=> 6-Phospho-D-gluconate. Reaction R02035 (BN341_19380, BN341_19410), as in step 2 of reaction sequence 2.
Step 3: 6-Phospho-D-gluconate <=> D-Ribulose 5-phosphate. Reaction R01528 or R10221. No gene is listed for this step.
Step 4: D-Ribulose 5-phosphate <=> D-Xylulose 5-phosphate. Reaction R01529 (BN341_300), as in step 4 of reaction sequence 1.
Step 5: From the product of step 3: D-Ribulose 5-phosphate <=> D-Ribose 5-phosphate. Reaction R01056. No gene is listed for this step.
Step 6: D-Ribose 5-phosphate + D-Xylulose 5-phosphate <=> Sedoheptulose 7-phosphate + D-Glyceraldehyde 3-phosphate. Reaction R01641 (BN341_6620), as in step 3 of reaction sequence 1.
Step 7: Sedoheptulose 7-phosphate + D-Glyceraldehyde 3-phosphate <=> D-Erythrose 4-phosphate + D-Fructose 6-phosphate. Reaction R08575 (BN341_9800), as in step 2 of reaction sequence 1.
Step 8: D-Erythrose 4-phosphate + D-Xylulose 5-phosphate <=> D-Fructose 6-phosphate + D-Glyceraldehyde 3-phosphate. Reaction R01067 (BN341_6620), as in step 1 of reaction sequence 1.
Step 9: D-Fructose 6-phosphate <=> alpha-D-Glucose 6-phosphate. alpha-D-Glucose 6-phosphate <=> D-Fructose 6-phosphate (R13199, EC 5.3.1.9). Catalysed by glucose-6-phosphate isomerase: BN341_19340, BN341_19360.
Step 10: alpha-D-Glucose 6-phosphate <=> beta-D-Glucose 6-phosphate (R02739, EC 5.3.1.9). Catalysed by glucose-6-phosphate isomerase: BN341_19340, BN341_19360.

Reaction sequence 6 (genes listed for only part of it):
Step 1: Oxaloacetate + Propanoyl-CoA <=> 2-Methylcitrate. Reaction R00931. No gene is listed for this step.
Step 2: 2-Methylcitrate <=> 2-Methyl-trans-aconitate. Reaction R11263. No gene is listed for this step.
Step 3: 2-Methyl-trans-aconitate <=> (Z)-But-2-ene-1,2,3-tricarboxylate. Reaction R11264. No gene is listed for this step.
* Alternative to steps 2-3: 2-Methylcitrate <=> (Z)-But-2-ene-1,2,3-tricarboxylate. 2-Methylcitrate <=> (Z)-But-2-ene-1,2,3-tricarboxylate + H2O (R04424, EC 4.2.1.79). Catalysed by 2-methylcitrate dehydratase: BN341_19620.
Step 4: (Z)-But-2-ene-1,2,3-tricarboxylate <=> (2S,3R)-3-Hydroxybutane-1,2,3-tricarboxylate. (2S,3R)-3-Hydroxybutane-1,2,3-tricarboxylate <=> (Z)-But-2-ene-1,2,3-tricarboxylate + H2O (R04425, EC 4.2.1.99). Catalysed by aconitate hydratase 2 / 2-methylisocitrate dehydratase: BN341_10990.
Step 5: (2S,3R)-3-Hydroxybutane-1,2,3-tricarboxylate <=> Succinate. Reaction R00409. No gene is listed for this step.
Step 6: Succinate <=> Fumarate. Quinone + Succinate <=> Hydroquinone + Fumarate (R02164, EC 1.3.5.1). Catalysed by succinate dehydrogenase flavoprotein subunit: BN341_9990; succinate dehydrogenase iron-sulfur subunit: BN341_9980; succinate dehydrogenase subunit C: BN341_10000.
Step 7: Fumarate <=> (S)-Malate. (S)-Malate <=> Fumarate + H2O (R01082, EC 4.2.1.2). Catalysed by fumarate hydratase, class II: BN341_9930.
Step 8: (S)-Malate <=> Oxaloacetate. (S)-Malate + Quinone <=> Oxaloacetate + Hydroquinone (R00361, EC 1.1.5.4). Catalysed by malate dehydrogenase (quinone): BN341_16930.

Further reactions:
* Acetyl-CoA <=> Malonyl-CoA. ATP + Acetyl-CoA + HCO3- <=> ADP + Orthophosphate + Malonyl-CoA (R00742, EC 6.4.1.2). Catalysed by acetyl-CoA carboxylase, biotin carboxylase subunit: BN341_7120; acetyl-CoA carboxylase biotin carboxyl carrier protein: BN341_7110.
* Acetoacetyl-CoA <=> Acetyl-CoA. 2 Acetyl-CoA <=> CoA + Acetoacetyl-CoA (R00238, EC 2.3.1.9). Catalysed by acetyl-CoA C-acetyltransferase: BN341_16810.
* 2-Hydroxymuconate <=> gamma-Oxalocrotonate (R03966, EC 5.3.2.6). Catalysed by 4-oxalocrotonate tautomerase: BN341_18330.
* 2-Hydroxy-5-methyl-cis,cis-muconate <=> 2-Oxo-5-methyl-cis-muconate (R05389, EC 5.3.2.6). Catalysed by 4-oxalocrotonate tautomerase: BN341_18330.
* Acetyl-CoA <=> Pyruvate. 2 Reduced ferredoxin + Acetyl-CoA + CO2 + 2 H+ <=> 2 Oxidized ferredoxin + Pyruvate + CoA (R01196, EC 1.2.7.1, 1.2.7.11). Catalysed by pyruvate ferredoxin oxidoreductase alpha subunit: BN341_16550; pyruvate ferredoxin oxidoreductase beta subunit: BN341_16560; pyruvate ferredoxin oxidoreductase delta subunit: BN341_16540; 2-oxoglutarate/2-oxoacid ferredoxin oxidoreductase subunit alpha: BN341_4440; 2-oxoglutarate/2-oxoacid ferredoxin oxidoreductase subunit beta: BN341_4430.
* Phosphoenolpyruvate <=> Oxaloacetate. Orthophosphate + Oxaloacetate <=> H2O + Phosphoenolpyruvate + CO2 (R00345, EC 4.1.1.31). Catalysed by phosphoenolpyruvate carboxylase: BN341_12540.
* Succinyl-CoA <=> 2-Oxoglutarate. 2 Reduced ferredoxin + Succinyl-CoA + CO2 + 2 H+ <=> 2 Oxidized ferredoxin + 2-Oxoglutarate + CoA (R01197, EC 1.2.7.11, 1.2.7.3). Catalysed by 2-oxoglutarate/2-oxoacid ferredoxin oxidoreductase subunit alpha: BN341_4440; 2-oxoglutarate/2-oxoacid ferredoxin oxidoreductase subunit beta: BN341_4430; 2-oxoglutarate ferredoxin oxidoreductase subunit delta: BN341_4450; 2-oxoglutarate ferredoxin oxidoreductase subunit gamma: BN341_4420.
* 2-Oxoglutarate <=> Isocitrate. Isocitrate + NADP+ <=> 2-Oxoglutarate + CO2 + NADPH + H+ (R00267, EC 1.1.1.42). Catalysed by isocitrate dehydrogenase: BN341_13130.
* Isocitrate <=> cis-Aconitate. Isocitrate <=> cis-Aconitate + H2O (R01900, EC 4.2.1.3). Catalysed by aconitate hydratase 2 / 2-methylisocitrate dehydratase: BN341_10990.
* cis-Aconitate <=> Citrate. Citrate <=> cis-Aconitate + H2O (R01325, EC 4.2.1.3). Catalysed by aconitate hydratase 2 / 2-methylisocitrate dehydratase: BN341_10990.
* Oxaloacetate + Acetyl-CoA <=> Citrate. Citrate + CoA <=> Acetyl-CoA + H2O + Oxaloacetate (R00351, EC 2.3.3.1). Catalysed by citrate synthase: BN341_13160.
* Isocitrate <=> Oxalosuccinate. Isocitrate + NADP+ <=> Oxalosuccinate + NADPH + H+ (R01899, EC 1.1.1.42). Catalysed by isocitrate dehydrogenase: BN341_13130.
* Oxalosuccinate <=> 2-Oxoglutarate. Oxalosuccinate <=> 2-Oxoglutarate + CO2 (R00268, EC 1.1.1.42). Catalysed by isocitrate dehydrogenase: BN341_13130.
* 5-Oxopentanoate <=> Glutarate. 5-Oxopentanoate + NAD+ + H2O <=> Glutarate + NADH + H+ (R02401, EC 1.2.1.20). Catalysed by succinate-semialdehyde dehydrogenase / glutarate-semialdehyde dehydrogenase: BN341_13570.
* 2-Phospho-D-glycerate <=> Phosphoenolpyruvate. 2-Phospho-D-glycerate <=> Phosphoenolpyruvate + H2O (R00658, EC 4.2.1.11). Catalysed by enolase 1/2/3: BN341_1340.
* CO2 <=> Formate. CO2 + Hydrogen <=> Formate (R12754, EC 1.17.98.5). Catalysed by formate dehydrogenase (hydrogenase) / hydrogen-dependent carbon dioxide reductase: BN341_4830, BN341_4850.
* 10-Formyltetrahydrofolate <=> 5,10-Methenyltetrahydrofolate. 5,10-Methenyltetrahydrofolate + H2O <=> 10-Formyltetrahydrofolate + H+ (R01655, EC 3.5.4.9). Catalysed by methylenetetrahydrofolate dehydrogenase (NADP+) / methenyltetrahydrofolate cyclohydrolase: BN341_15740.
* 5,10-Methenyltetrahydrofolate <=> 5,10-Methylenetetrahydrofolate. 5,10-Methylenetetrahydrofolate + NADP+ <=> 5,10-Methenyltetrahydrofolate + NADPH (R01220, EC 1.5.1.5). Catalysed by methylenetetrahydrofolate dehydrogenase (NADP+) / methenyltetrahydrofolate cyclohydrolase: BN341_15740.
* L-Aspartate <=> 4-Phospho-L-aspartate. ATP + L-Aspartate <=> ADP + 4-Phospho-L-aspartate (R00480, EC 2.7.2.4). Catalysed by aspartate kinase: BN341_12950.
* 4-Phospho-L-aspartate <=> L-Aspartate 4-semialdehyde. L-Aspartate 4-semialdehyde + Orthophosphate + NADP+ <=> 4-Phospho-L-aspartate + NADPH + H+ (R02291, EC 1.2.1.11). Catalysed by aspartate-semialdehyde dehydrogenase: BN341_2250.
* Hydroxylamine <=> Nitrite. Hydroxylamine + H2O + 4 Ferricytochrome c <=> Nitrite + 4 Ferrocytochrome c + 5 H+ (R10164, EC 1.7.2.6). Catalysed by hydroxylamine dehydrogenase: BN341_2930.
* Nitrite <=> Nitrate. Nitrite + Acceptor + H2O <=> Nitrate + Reduced acceptor (R00798, EC 1.7.99.-). Catalysed by nitrate reductase (cytochrome): BN341_12670; nitrate reductase (cytochrome), electron transfer subunit: BN341_13770.
* Acetaldehyde <=> Acetate. Acetaldehyde + NADP+ + H2O <=> Acetate + NADPH + H+ (R00711, EC 1.2.1.-). Catalysed by aldehyde dehydrogenase: BN341_14870.
* Glycolate <=> Glyoxylate. Glycolate + Oxygen <=> Glyoxylate + Hydrogen peroxide (R00475, EC 1.1.3.15). Catalysed by glycolate dehydrogenase FAD-linked subunit: BN341_16590.
* Glycolate <=> Glyoxylate. Glycolate + Acceptor <=> Glyoxylate + Reduced acceptor (R00476, EC 1.1.99.14). Catalysed by glycolate dehydrogenase FAD-linked subunit: BN341_16590.
* Succinate semialdehyde <=> Succinate. Succinate semialdehyde + NAD+ + H2O <=> Succinate + NADH + H+ (R00713, EC 1.2.1.16). Catalysed by succinate-semialdehyde dehydrogenase / glutarate-semialdehyde dehydrogenase: BN341_13570.
* Succinate semialdehyde <=> Succinate. Succinate semialdehyde + NADP+ + H2O <=> Succinate + NADPH + H+ (R00714, EC 1.2.1.16, 1.2.1.79). Catalysed by succinate-semialdehyde dehydrogenase / glutarate-semialdehyde dehydrogenase: BN341_13570.
* L-Glutamate <=> 4-Aminobutanoate. L-Glutamate <=> 4-Aminobutanoate + CO2 (R00261, EC 4.1.1.15). Catalysed by glutamate decarboxylase: BN341_12330.
* 4-Aminobutanoate <=> Succinate semialdehyde. 4-Aminobutanoate + 2-Oxoglutarate <=> Succinate semialdehyde + L-Glutamate (R01648, EC 2.6.1.19). Catalysed by 4-aminobutyrate aminotransferase: BN341_13580.
* L-Glutamate <=> L-Glutamyl-tRNA(Glu). tRNA(Glu) + L-Glutamate + ATP <=> L-Glutamyl-tRNA(Glu) + Diphosphate + AMP (R05578, EC 6.1.1.17). Catalysed by glutamyl-tRNA synthetase: BN341_19000, BN341_5090.
* L-Glutamyl-tRNA(Glu) <=> (S)-4-Amino-5-oxopentanoate. L-Glutamyl-tRNA(Glu) + NADPH + H+ <=> (S)-4-Amino-5-oxopentanoate + tRNA(Glu) + NADP+ (R04109, EC 1.2.1.70). Catalysed by glutamyl-tRNA reductase: BN341_850.
* (S)-4-Amino-5-oxopentanoate <=> 5-Aminolevulinate. 5-Aminolevulinate <=> (S)-4-Amino-5-oxopentanoate (R02272, EC 5.4.3.8). Catalysed by glutamate-1-semialdehyde 2,1-aminomutase: BN341_10610.
* 5-Aminolevulinate <=> Porphobilinogen. 2 5-Aminolevulinate <=> Porphobilinogen + 2 H2O (R00036, EC 4.2.1.24). Catalysed by porphobilinogen synthase: BN341_12470.
* Porphobilinogen <=> Hydroxymethylbilane. 4 Porphobilinogen + H2O <=> Hydroxymethylbilane + 4 Ammonia (R00084, EC 2.5.1.61). Catalysed by hydroxymethylbilane synthase: BN341_880.
* Hydroxymethylbilane <=> Uroporphyrinogen III. Hydroxymethylbilane <=> Uroporphyrinogen III + H2O (R03165, EC 4.2.1.75). Catalysed by uroporphyrinogen-III synthase: BN341_9580, BN341_9610.
* 3-Phospho-D-glycerate <=> 3-Phosphonooxypyruvate. 3-Phospho-D-glycerate + NAD+ <=> 3-Phosphonooxypyruvate + NADH + H+ (R01513, EC 1.1.1.95). Catalysed by D-3-phosphoglycerate dehydrogenase / 2-oxoglutarate reductase: BN341_19650.
* D-Ribose 5-phosphate <=> 5-Phospho-alpha-D-ribose 1-diphosphate. ATP + D-Ribose 5-phosphate <=> AMP + 5-Phospho-alpha-D-ribose 1-diphosphate (R01049, EC 2.7.6.1). Catalysed by ribose-phosphate pyrophosphokinase: BN341_15560.
* L-Serine <=> O-Acetyl-L-serine. L-Serine + Acetyl-CoA <=> O-Acetyl-L-serine + CoA (R00586, EC 2.3.1.30). Catalysed by serine O-acetyltransferase: BN341_5380.
* Hydrogen sulfide + O-Acetyl-L-serine <=> Acetate + L-Cysteine. O-Acetyl-L-serine + Hydrogen sulfide <=> L-Cysteine + Acetate (R00897, EC 2.5.1.47). Catalysed by cysteine synthase: BN341_5390, BN341_5400, BN341_5940.
* 2-Phospho-D-glycerate <=> 3-Phospho-D-glycerate (R01518, EC 5.4.2.12). Catalysed by 2,3-bisphosphoglycerate-independent phosphoglycerate mutase: BN341_17290, BN341_17370.
* alpha-D-Glucose 6-phosphate <=> beta-D-Fructose 6-phosphate (R02740, EC 5.3.1.9). Catalysed by glucose-6-phosphate isomerase: BN341_19340, BN341_19360.
* Formate <=> CO2. Formate + NAD+ <=> H+ + CO2 + NADH (R00519, EC 1.17.1.9). Catalysed by formate dehydrogenase major subunit: BN341_4860; formate dehydrogenase iron-sulfur subunit: BN341_4870.
* L-Aspartate 4-semialdehyde <=> (2S,4S)-4-Hydroxy-2,3,4,5-tetrahydrodipicolinate. L-Aspartate 4-semialdehyde + Pyruvate <=> (2S,4S)-4-Hydroxy-2,3,4,5-tetrahydrodipicolinate + H2O (R10147, EC 4.3.3.7). Catalysed by 4-hydroxy-tetrahydrodipicolinate synthase: BN341_13860.
* Urea <=> HCO3- + Ammonia. Urea + 2 H2O <=> HCO3- + 2 Ammonia (R13420, EC 3.5.1.5). Catalysed by urease subunit alpha: BN341_17040.
* Ammonia <=> L-Glutamine. ATP + L-Glutamate + Ammonia <=> ADP + Orthophosphate + L-Glutamine (R00253, EC 6.3.1.2). Catalysed by glutamine synthetase: BN341_8040.
* Acrylic acid <=> Acrylamide. Acrylic acid + Ammonia <=> Acrylamide + H2O (R05551, EC 3.5.1.4). Catalysed by amidase: BN341_15840.
* Thiosulfate <=> Sulfite. Thiosulfate + Cyanide ion <=> Sulfite + Thiocyanate (R01931, EC 2.8.1.1). Catalysed by thiosulfate sulfurtransferase: BN341_9570.
* D-Glucose 1-phosphate <=> UDP-glucose. UTP + D-Glucose 1-phosphate <=> Diphosphate + UDP-glucose (R00289, EC 2.7.7.9). Catalysed by UTP--glucose-1-phosphate uridylyltransferase: BN341_19030.
* O-Phospho-L-serine <=> L-Serine. O-Phospho-L-serine + H2O <=> L-Serine + Orthophosphate (R00582, EC 3.1.3.3). Catalysed by phosphoserine phosphatase: BN341_16270.
* Ethanol <=> Acetaldehyde. Ethanol + NADP+ <=> Acetaldehyde + NADPH + H+ (R00746, EC 1.1.1.2). Catalysed by alcohol dehydrogenase (NADP+): BN341_10660, BN341_12080.
* D-Fructose 1-phosphate <=> Glycerone phosphate. D-Fructose 1-phosphate <=> Glycerone phosphate + D-Glyceraldehyde (R02568, EC 4.1.2.13). Catalysed by fructose-bisphosphate aldolase, class II: BN341_9650.
* D-Glucono-1,5-lactone <=> D-Gluconic acid. D-Glucono-1,5-lactone + H2O <=> D-Gluconic acid (R01519, EC 3.1.1.17). Catalysed by gluconolactonase: BN341_18400.
* beta-D-Glucose <=> beta-D-Glucose 6-phosphate. ATP + beta-D-Glucose <=> ADP + beta-D-Glucose 6-phosphate (R01600, EC 2.7.1.2). Catalysed by glucokinase: BN341_19370, BN341_19400.
* alpha-D-Glucose <=> alpha-D-Glucose 6-phosphate. ATP + alpha-D-Glucose <=> ADP + alpha-D-Glucose 6-phosphate (R01786, EC 2.7.1.2). Catalysed by glucokinase: BN341_19370, BN341_19400.
* D-Glucose 1-phosphate <=> alpha-D-Glucose 6-phosphate (R00959, EC 5.4.2.2). Catalysed by phosphomannomutase / phosphoglucomutase: BN341_790.
* L-Homoserine <=> O-Phospho-L-homoserine. ATP + L-Homoserine <=> ADP + O-Phospho-L-homoserine (R01771, EC 2.7.1.39). Catalysed by homoserine kinase: BN341_18280.
* L-Homoserine <=> L-Aspartate 4-semialdehyde. L-Homoserine + NAD+ <=> L-Aspartate 4-semialdehyde + NADH + H+ (R01773, EC 1.1.1.3). Catalysed by homoserine dehydrogenase: BN341_12390.
* L-Homoserine <=> L-Aspartate 4-semialdehyde. L-Homoserine + NADP+ <=> L-Aspartate 4-semialdehyde + NADPH + H+ (R01775, EC 1.1.1.3). Catalysed by homoserine dehydrogenase: BN341_12390.
* epsilon-Caprolactone <=> 6-Hydroxyhexanoic acid. epsilon-Caprolactone + H2O <=> 6-Hydroxyhexanoic acid (R03751, EC 3.1.1.17). Catalysed by gluconolactonase: BN341_18400.
* N-Succinyl-LL-2,6-diaminoheptanedioate <=> LL-2,6-Diaminoheptanedioate. N-Succinyl-LL-2,6-diaminoheptanedioate + H2O <=> Succinate + LL-2,6-Diaminoheptanedioate (R02734, EC 3.5.1.18). Catalysed by succinyl-diaminopimelate desuccinylase: BN341_3020.
* LL-2,6-Diaminoheptanedioate <=> meso-2,6-Diaminoheptanedioate (R02735, EC 5.1.1.7). Catalysed by diaminopimelate epimerase: BN341_5100.
* meso-2,6-Diaminoheptanedioate <=> L-Lysine. meso-2,6-Diaminoheptanedioate <=> L-Lysine + CO2 (R00451, EC 4.1.1.20). Catalysed by diaminopimelate decarboxylase: BN341_4410.
* L-Fuculose 1-phosphate <=> (S)-Lactaldehyde + Glycerone phosphate. L-Fuculose 1-phosphate <=> Glycerone phosphate + (S)-Lactaldehyde (R02262, EC 4.1.2.17). Catalysed by L-fuculose-phosphate aldolase: BN341_9490.
* 2-Carboxy-2,5-dihydro-5-oxofuran-2-acetate <=> 2-Oxo-2,3-dihydrofuran-5-acetate. 2-Carboxy-2,5-dihydro-5-oxofuran-2-acetate <=> 2-Oxo-2,3-dihydrofuran-5-acetate + CO2 (R03470, EC 4.1.1.44). Catalysed by 4-carboxymuconolactone decarboxylase: BN341_12140.
* 2,3,4,5-Tetrahydrodipicolinate <=> (2S,4S)-4-Hydroxy-2,3,4,5-tetrahydrodipicolinate. 2,3,4,5-Tetrahydrodipicolinate + NAD+ + H2O <=> (2S,4S)-4-Hydroxy-2,3,4,5-tetrahydrodipicolinate + NADH + H+ (R04198, EC 1.17.1.8). Catalysed by 4-hydroxy-tetrahydrodipicolinate reductase: BN341_12360.
* 2,3,4,5-Tetrahydrodipicolinate <=> (2S,4S)-4-Hydroxy-2,3,4,5-tetrahydrodipicolinate. 2,3,4,5-Tetrahydrodipicolinate + NADP+ + H2O <=> (2S,4S)-4-Hydroxy-2,3,4,5-tetrahydrodipicolinate + NADPH + H+ (R04199, EC 1.17.1.8). Catalysed by 4-hydroxy-tetrahydrodipicolinate reductase: BN341_12360.
* 2,3,4,5-Tetrahydrodipicolinate <=> N-Succinyl-2-L-amino-6-oxoheptanedioate. Succinyl-CoA + 2,3,4,5-Tetrahydrodipicolinate + H2O <=> CoA + N-Succinyl-2-L-amino-6-oxoheptanedioate (R04365, EC 2.3.1.117). Catalysed by 2,3,4,5-tetrahydropyridine-2,6-dicarboxylate N-succinyltransferase: BN341_7570.
* N-Succinyl-LL-2,6-diaminoheptanedioate <=> N-Succinyl-2-L-amino-6-oxoheptanedioate. N-Succinyl-LL-2,6-diaminoheptanedioate + 2-Oxoglutarate <=> N-Succinyl-2-L-amino-6-oxoheptanedioate + L-Glutamate (R04475, EC 2.6.1.17). Catalysed by N-succinyldiaminopimelate aminotransferase: BN341_11540.
* 2-Phenylacetamide <=> Phenylacetic acid. 2-Phenylacetamide + H2O <=> Phenylacetic acid + Ammonia (R02540, EC 3.5.1.4). Catalysed by amidase: BN341_15840.
* Benzamide <=> Benzoate. Benzamide + H2O <=> Benzoate + Ammonia (R05590, EC 3.5.1.4). Catalysed by amidase: BN341_15840.
* 2,4-Diamino-6-nitrotoluene <=> 2,4-Diamino-6-hydroxylaminotoluene (R08034, EC 1.2.7.1). Catalysed by pyruvate ferredoxin oxidoreductase alpha subunit: BN341_16550; pyruvate ferredoxin oxidoreductase beta subunit: BN341_16560; pyruvate ferredoxin oxidoreductase delta subunit: BN341_16540.

The pathway described above: Microbial metabolism in diverse environments - Helicobacter heilmannii
KEGG pathway hhm01120
Class: Pathway map

Modules complete in this genome:
* Pentose phosphate pathway, non-oxidative phase, fructose-6P => ribose-5P (M00007)
* Entner-Doudoroff pathway, glucose-6P => glyceraldehyde-3P + pyruvate (M00008)
* Phosphate acetyltransferase-acetate kinase pathway, acetyl-CoA => acetate (M00579)
